Burkholderia.gladioli_2_model (LanCong07/maize): Butanoate metabolism
Organism: Burkholderia gladioli
4 reactions and 3 genes.
The model file names no subsystems; reactions are grouped by the subsystem or pathway that their identifiers have in BiGG, VMH, KEGG or MetaCyc, so a group may be only a fragment of its pathway.

reaction | equation | compartment | EC | gene rule | PMID
BTS: Butanol synthase | Butanal + H+ + NADH <=> 1-Butanol + NAD+ | cytosol | 1.1.1.- | bin1_SPAdes_re_assembly_contigs_fa_85 or bin1_SPAdes_re_assembly_contigs_fa_87 | -
BTS_nadph: Butanol synthase (NADPH) | Butanal + H+ + NADPH => 1-Butanol + NADP+ | cytosol | 1.1.1.-, 1.1.1.1, 1.1.1.188, 1.1.1.2, 1.1.1.21 | - | -
HCO3E: HCO3 equilibration reaction | CO2 + H2O <=> H+ + Bicarbonate | cytosol | 4.2.1.1 | none (spontaneous) | -
T2ECR | Crotonoyl-CoA + H+ + NADPH => Butanoyl-CoA + NADP+ | cytosol | - | bin1_SPAdes_re_assembly_contigs_fa_81 | -